One subsystem of Path2Models BMID000000142093, a genome-scale metabolic model of Escherichia coli O104:H4 (strain 2011C-3493): 27 reactions and 28 genes.
The model assigns no subsystems; reactions are grouped by the KEGG pathway of their KEGG reaction, so a group may be only a fragment of its pathway. Arrows are two-way because the pipeline did not curate directions.

- D-xylulose 5-phosphate(2-) <=> D-ribulose 5-phosphate(2-) in the intracellular. D-Ribulose-5-phosphate 3-epimerase (EC 5.1.3.1), encoded by O3K_02140.
- H(+) + D-ribulose 5-phosphate(2-) + ADP <=> ATP + D-Ribulose in the intracellular. ATP:D-ribulose 5-phosphotransferase (EC 2.7.1.16, 2.7.1.47), encoded by O3K_21240.
- H(+) + 3-dehydro-L-gulonate 6-phosphate <=> L-xylulose 5-phosphate(2-) + CO(2) in the intracellular. 3-dehydro-L-gulonate-6-phosphate carboxy-lyase (EC 4.1.1.85), encoded by O3K_00945 or O3K_22660.
- L-xylulose 5-phosphate(2-) <=> L-ribulose 5-phosphate(2-) in the intracellular. L-ribulose-5-phosphate 3-epimerase (EC 5.-.-.-, 5.1.3.1, 5.1.3.22), encoded by O3K_00940 or O3K_22655.
- H(+) + ADP + L-ribulose 5-phosphate(2-) <=> L-Ribulose + ATP in the intracellular. ATP:L-ribulose 5-phosphotransferase (EC 2.7.1.16), encoded by O3K_21240.
- L-arabinopyranose <=> L-Ribulose in the intracellular. L-Arabinose aldose-ketose-isomerase (EC 5.3.1.4), encoded by O3K_21245.
- D-xylulose 5-phosphate(2-) <=> L-ribulose 5-phosphate(2-) in the intracellular. L-ribulose-5-phosphate 4-epimerase (EC 5.1.3.4), encoded by O3K_00935 or O3K_21250 or O3K_22650.
- H(+) + L-xylulose 5-phosphate(2-) + ADP <=> ATP + L-Xylulose in the intracellular. ATP:L-xylulose 5-phosphotransferase (EC 2.7.1.53), encoded by O3K_00950.
- ATP + L-Xylulose <=> ADP + L-Xylulose 1-phosphate in the intracellular. ATP:L-xylulose 1-phosphotransferase (EC 2.7.1.5), encoded by O3K_24345.
- H(+) + glycolaldehyde + glycerone phosphate <=> L-Xylulose 1-phosphate in the intracellular. L-xylulose 1-phosphate glycolaldehyde-lyase (glycerone-phosphate-forming) (EC 4.1.2.19), encoded by O3K_24355.
- H(+) + 3-dehydro-L-gulonate 6-phosphate + ADP <=> ATP + 3-dehydro-L-gulonate in the intracellular. ATP:3-dehydro-L-gulonate 6-phosphotransferase (EC 2.7.1.53), encoded by O3K_00950.
- H(+) + NADH(2-) + 2,3-diketogulonate <=> 3-dehydro-L-gulonate + NAD(+) in the intracellular. 3-Dehydro-L-gulonate:NAD+ 2-oxidoreductase (EC 1.1.1.130), encoded by O3K_00975.
- H(+) + NADPH + 2,3-diketogulonate <=> NADP(+) + 3-dehydro-L-gulonate in the intracellular. 3-Dehydro-L-gulonate:NADP+ 2-oxidoreductase (EC 1.1.1.130), encoded by O3K_00975.
- H2O + UDP-D-glucose(2-) + 2 NAD(+) <=> 3 H(+) + 2 NADH(2-) + UDP-alpha-D-glucuronate(3-) in the intracellular. UDP-glucose:NAD+ 6-oxidoreductase (EC 1.1.1.22), encoded by O3K_09275.
- H(+) + NADH(2-) + D-fructuronate <=> D-mannonate + NAD(+) in the intracellular. D-Mannonate:NAD+ 5-oxidoreductase (EC 1.1.1.57), encoded by O3K_21915.
- H2O + 2-dehydro-3-deoxy-D-gluconate <=> D-mannonate in the intracellular. D-mannonate hydro-lyase (EC 4.2.1.8), encoded by O3K_21920.
- H(+) + NADH(2-) + D-Tagaturonate <=> D-altronate + NAD(+) in the intracellular. D-Altronate:NAD+ 3-oxidoreductase (EC 1.1.1.57, 1.1.1.58), encoded by O3K_12875.
- H2O + 2-dehydro-3-deoxy-D-gluconate <=> D-altronate in the intracellular. D-altronate hydro-lyase (2-dehydro-3-deoxy-D-gluconate-forming) (EC 4.2.1.7), encoded by O3K_03500.
- H(+) + NADH(2-) + 3-deoxy-D-glycero-hexo-2,5-diulosonate <=> 2-dehydro-3-deoxy-D-gluconate + NAD(+) in the intracellular. 2-Dehydro-3-deoxy-D-gluconate:NAD+ 5-oxidoreductase (EC 1.1.1.125, 1.1.1.127), encoded by O3K_05300.
- acceptor beta-D-glucuronoside + H2O <=> D-glucopyranuronate + a primary alcohol in the intracellular. beta-D-glucuronoside glucuronosohydrolase (EC 3.2.1.31), encoded by O3K_12150.
- D-glucopyranuronate <=> D-fructuronate in the intracellular. D-glucuronate aldose-ketose-isomerase (EC 5.3.1.12), encoded by O3K_03495.
- H(+) + D-xylulose 5-phosphate(2-) + ADP <=> ATP + D-Xylulose in the intracellular. ATP:D-xylulose 5-phosphotransferase (EC 2.7.1.17), encoded by O3K_01040.
- D-xylose <=> D-Xylulose in the intracellular. D-xylose aldose-ketose-isomerase (EC 5.3.1.5), encoded by O3K_01035.
- H(+) + diphosphate(3-) + UDP-D-glucose(2-) <=> H(+) + UTP (3-) + alpha-D-glucose 1-phosphate(2-) in the intracellular. UTP:alpha-D-glucose-1-phosphate uridylyltransferase (EC 2.7.7.9), encoded by O3K_09220 or O3K_14470.
- D-Tagaturonate <=> alpha-D-galacturonate in the intracellular. D-Galacturonate aldose-ketose-isomerase (EC 5.3.1.12), encoded by O3K_03495.
- H2O + a pectin <=> methanol + Pectate in the intracellular. Pectin pectylhydrolase (EC 3.1.1.11), encoded by O3K_17810.
- 5-dehydro-4-deoxy-D-glucuronate <=> 3-deoxy-D-glycero-hexo-2,5-diulosonate in the intracellular. 5-Dehydro-4-deoxy-D-glucuronate ketol-isomerase (EC 5.3.1.17), encoded by O3K_05295.

Genes: O3K_02140, O3K_00945, O3K_22660, O3K_00950, O3K_12150, O3K_21245, O3K_21240, O3K_00935, O3K_21250, O3K_22650, O3K_00940, O3K_22655, O3K_01040, O3K_01035, O3K_09220, O3K_14470, O3K_09275, O3K_03495, O3K_21915, O3K_21920, O3K_03500, O3K_12875, O3K_00975, O3K_17810, O3K_05295, O3K_05300, O3K_24345, O3K_24355

Subsystem: Pentose and glucuronate interconversions